Transport, extracellular in Sulfurimonas denitrificans DSM 1251
Subsystem of KBase model GCF_000012965.1, a genome-scale metabolic model of Sulfurimonas denitrificans DSM 1251. It holds 3 reactions and 3 genes.
The model file names no subsystems; reactions are grouped by the subsystem or pathway that their identifiers have in BiGG, VMH, KEGG or MetaCyc, so a group may be only a fragment of its pathway.

reaction | equation | compartment | EC | gene rule | PMID
rxn05221_c0: Na+/Proline-L symporter | L-Proline [extracellular space] + Na+ [extracellular space] <=> L-Proline [cytosol] + Na+ [cytosol] | several | - | SUDEN_RS06935 | -
rxn05313_c0: phosphate transport in/out via three Na+ symporter | Phosphate [extracellular space] + 3 Na+ [extracellular space] <=> Phosphate [cytosol] + 3 Na+ [cytosol] | several | 2.A.58.-.- | SUDEN_RS10085 and SUDEN_RS05060 | -
rxn05514_c0: calcium transport in/out via proton antiporter | Ca2+ [extracellular space] + H+ [cytosol] => Ca2+ [cytosol] + H+ [extracellular space] | several | 2.A.19.-.- | - | -

Genes: SUDEN_RS06935, SUDEN_RS10085, SUDEN_RS05060